Pathway: Methane metabolism - Brachyspira hyodysenteriae B204
KEGG pathway bhyb00680
Organism: Brachyspira hyodysenteriae B204 (Prokaryotes > Bacteria > Spirochaetota > Brachyspira)
Genes are placed on KEGG's reference pathway by orthology. The organism may not use every step.
Only part of this genome's gene assignments is listed here.
Class: Metabolism > Energy metabolism

Serine biosynthesis, glycerate-3P => serine (module M00020, partly present):
Step 1: 3-Phospho-D-glycerate => 3-Phosphonooxypyruvate. 3-Phospho-D-glycerate + NAD+ <=> 3-Phosphonooxypyruvate + NADH + H+ (R01513, EC 1.1.1.95). Catalysed by D-3-phosphoglycerate dehydrogenase / 2-oxoglutarate reductase: serA (B204_000337).
Step 2: 3-Phosphonooxypyruvate => O-Phospho-L-serine. Reaction R04173.
Step 3: O-Phospho-L-serine => L-Serine. O-Phospho-L-serine + H2O <=> L-Serine + Orthophosphate (R00582, EC 3.1.3.3). Catalysed by phosphoserine phosphatase: serB (B204_000336).

Further reactions:
* Glycine => L-Serine. 5,10-Methylenetetrahydrofolate + Glycine + H2O <=> Tetrahydrofolate + L-Serine (R00945, EC 2.1.2.1). Catalysed by glycine hydroxymethyltransferase: glyA (B204_002149).
* 2-Phospho-D-glycerate <=> Phosphoenolpyruvate. 2-Phospho-D-glycerate <=> Phosphoenolpyruvate + H2O (R00658, EC 4.2.1.11). Catalysed by enolase 1/2/3: eno (B204_001668).
* Acetyl phosphate <=> Acetyl-CoA. Acetyl-CoA + Orthophosphate <=> CoA + Acetyl phosphate (R00230, EC 2.3.1.8). Catalysed by phosphate acetyltransferase: pta (B204_000088).
* D-Fructose 6-phosphate => D-Fructose 1,6-bisphosphate. ATP + D-Fructose 6-phosphate <=> ADP + D-Fructose 1,6-bisphosphate (R00756, EC 2.7.1.11). Catalysed by 6-phosphofructokinase 1: pfkA (B204_002224).
* L-Serine => 5,10-Methylenetetrahydromethanopterin. L-Serine + 5,6,7,8-Tetrahydromethanopterin <=> 5,10-Methylenetetrahydromethanopterin + Glycine + H2O (R09099, EC 2.1.2.1). Catalysed by glycine hydroxymethyltransferase: glyA.
* 2-Phospho-D-glycerate <=> 3-Phospho-D-glycerate (R01518, EC 5.4.2.11). Catalysed by 2,3-bisphosphoglycerate-dependent phosphoglycerate mutase: gpmA (B204_001663).
